AGORA2 Paenibacillus sp ICGEB2008: Beta-alanine metabolism
Organism: Paenibacillus sp ICGEB2008
4 reactions and 3 genes.
Reactions are grouped by the subsystem they have in other AGORA2 strains.

- 4-Aminobutanal + Water + Nicotinamide adenine dinucleotide => 4-Aminobutanoate + 2 proton + Nicotinamide adenine dinucleotide - reduced in the cytoplasm. Aminobutyraldehyde Dehydrogenase (EC 1.2.1.-, 1.2.1.19, 1.2.1.3), encoded by Paenibacillus_sp_ICGEB2008__.RAST.CDS.1291 or Paenibacillus_sp_ICGEB2008__.RAST.CDS.268.
- 4-Aminobutanal + Water + Nicotinamide adenine dinucleotide phosphate <=> 4-Aminobutanoate + 2 proton + Nicotinamide adenine dinucleotide phosphate - reduced in the cytoplasm. 4-Aminobutyraldehyde:nad[c]+ oxidoreductase (EC 1.2.1.3), encoded by Paenibacillus_sp_ICGEB2008__.RAST.CDS.1291 or Paenibacillus_sp_ICGEB2008__.RAST.CDS.268.
- L-aspartate + proton => beta-alanine + Carbon dioxide in the cytoplasm. Aspartate 1-Decarboxylase (EC 4.1.1.11, 4.1.1.15), encoded by Paenibacillus_sp_ICGEB2008__.RAST.CDS.3375.
- beta-Aminopropion aldehyde + Water + Nicotinamide adenine dinucleotide => beta-alanine + 2 proton + Nicotinamide adenine dinucleotide - reduced in the cytoplasm. Beta-Aminopropion Aldehyde:NAD+ Oxidoreductase, encoded by Paenibacillus_sp_ICGEB2008__.RAST.CDS.1291 or Paenibacillus_sp_ICGEB2008__.RAST.CDS.268.